Mus musculus (BaloniLab/iMiceBrain): Fatty acid synthesis (part 2 of 2)
Organism: Mus musculus
230 reactions and 59 genes.

reaction | equation | compartment | EC | gene rule | PMID
Fatty-acid--CoA ligase | Adenosine Triphosphate + Coenzyme A + Vaccenic Acid => Adenosine Monophosphate + Diphosphate + 11Z-Octadecenoyl Coenzyme A | cytoplasm | - | Acsl4 or Acsbg1 or Acsl3 or Acsbg2 or Slc27a2 or Acsl1 or Acsl6 or Acsl5 | -
Long-Chain-Fatty-Acid Coenzyme A Ligase | Adenosine Triphosphate + Coenzyme A + (9E)-Octadecenoic Acid => Adenosine Monophosphate + Diphosphate + 9E-Octadecenoic Acid | cytoplasm | - | Acsl4 or Acsbg1 or Acsl3 or Acsbg2 or Slc27a2 or Acsl1 or Acsl6 or Acsl5 | -
Long-Chain-Fatty-Acid Coenzyme A Ligase | Adenosine Triphosphate + Coenzyme A + 7Z-Octadecenoic Acid => Adenosine Monophosphate + Diphosphate + 13Z-Octadecenoyl Coenzyme A | cytoplasm | - | Acsl4 or Acsbg1 or Acsl3 or Acsbg2 or Slc27a2 or Acsl1 or Acsl6 or Acsl5 | -
Long-Chain-Fatty-Acid Coenzyme A Ligase | Adenosine Triphosphate + Coenzyme A + Nonadecanoic Acid => Adenosine Monophosphate + Diphosphate + Nonadecanoyl Coenzyme A | cytoplasm | - | Acsl4 or Acsbg1 or Acsl3 or Acsbg2 or Slc27a2 or Acsl1 or Acsl6 or Acsl5 | -
Very-Long-Chain 3-Oxoacyl Coenzyme A Synthase | Proton + Malonyl Coenzyme A + Nonadecanoyl Coenzyme A => Carbon Dioxide + Coenzyme A + 3-Oxoheneicosanoyl Coenzyme A | cytoplasm | - | Elovl5 or Elovl1 or Elovl4 or Elovl3 or Elovl7 or Elovl6 or Elovl2 | -
Very-Long-Chain 3-Oxoacyl Coenzyme A Reductase | Proton + Nicotinamide Adenine Dinucleotide Phosphate - Reduced + 3-Oxoheneicosanoyl Coenzyme A => Nicotinamide Adenine Dinucleotide Phosphate + 3-Hydroxyheneicosanoyl Coenzyme A | cytoplasm | - | Hsd17b12 | -
Very-Long-Chain (3R)-3-Hydroxyacyl Coenzyme A Dehydratase | 3-Hydroxyheneicosanoyl Coenzyme A => Water + (2E)-Heneicosenoyl Coenzyme A | cytoplasm | - | Hacd3 or Higd2a or Hacd1 or Hacd4 or Hacd2 | -
Very-Long-Chain Enoyl Coenzyme A Reductase | Proton + Nicotinamide Adenine Dinucleotide Phosphate - Reduced + (2E)-Heneicosenoyl Coenzyme A => Nicotinamide Adenine Dinucleotide Phosphate + Heneicosanoyl Coenzyme A | cytoplasm | - | Tecr or Tecrl | -
Very-Long-Chain 3-Oxoacyl Coenzyme A Synthase | Proton + Malonyl Coenzyme A + Heneicosanoyl Coenzyme A => Carbon Dioxide + Coenzyme A + 3-Oxotricosanoyl Coenzyme A | cytoplasm | - | Elovl5 or Elovl1 or Elovl4 or Elovl3 or Elovl7 or Elovl6 or Elovl2 | -
Very-Long-Chain 3-Oxoacyl Coenzyme A Reductase | Proton + Nicotinamide Adenine Dinucleotide Phosphate - Reduced + 3-Oxotricosanoyl Coenzyme A => Nicotinamide Adenine Dinucleotide Phosphate + 3-Hydroxytricosanoyl Coenzyme A | cytoplasm | - | Hsd17b12 | -
Very-Long-Chain (3R)-3-Hydroxyacyl Coenzyme A Dehydratase | 3-Hydroxytricosanoyl Coenzyme A => Water + (2E)-Tricosenoyl Coenzyme A | cytoplasm | - | Hacd3 or Higd2a or Hacd1 or Hacd4 or Hacd2 | -
Very-Long-Chain Enoyl Coenzyme A Reductase | Proton + Nicotinamide Adenine Dinucleotide Phosphate - Reduced + (2E)-Tricosenoyl Coenzyme A => Nicotinamide Adenine Dinucleotide Phosphate + Tricosanoyl Coenzyme A | cytoplasm | - | Tecr | -
Long-Chain-Fatty-Acid Coenzyme A Ligase | Adenosine Triphosphate + Coenzyme A + 13Z-Eicosenoic Acid => Adenosine Monophosphate + Diphosphate + 13Z-Eicosenoyl Coenzyme A | cytoplasm | - | Acsl4 or Acsbg1 or Acsl3 or Acsbg2 or Slc27a2 or Acsl1 or Acsl6 or Acsl5 | -
Long-Chain-Fatty-Acid Coenzyme A Ligase | Adenosine Triphosphate + Coenzyme A + 9Z-Eicosenoic Acid => Adenosine Monophosphate + Diphosphate + 9Z-Eicosenoyl Coenzyme A | cytoplasm | - | Acsl4 or Acsbg1 or Acsl3 or Acsbg2 or Slc27a2 or Acsl1 or Acsl6 or Acsl5 | -
Long-Chain-Fatty-Acid Coenzyme A Ligase | Adenosine Triphosphate + Coenzyme A + 8Z,11Z-Eicosadienoic Acid => Adenosine Monophosphate + Diphosphate + 8Z,11Z-Eicosadienoyl Coenzyme A | cytoplasm | - | Acsl4 or Acsbg1 or Acsl3 or Acsbg2 or Slc27a2 or Acsl1 or Acsl6 or Acsl5 | -
Long-Chain-Fatty-Acid Coenzyme A Ligase | Adenosine Triphosphate + Coenzyme A + 5Z,8Z,11Z-Eicosatrienoic Acid => Proton + Adenosine Monophosphate + Diphosphate + 5Z,8Z,11Z-Eicosatrienoyl Coenzyme A | cytoplasm | - | Acsl4 or Acsbg1 or Acsl3 or Acsbg2 or Slc27a2 or Acsl1 or Acsl6 or Acsl5 | -
Long-Chain-Fatty-Acid Coenzyme A Ligase | Adenosine Triphosphate + Coenzyme A + Heneicosanoic Acid => Adenosine Monophosphate + Diphosphate + Heneicosanoyl Coenzyme A | cytoplasm | - | Acsl4 or Acsbg1 or Acsl3 or Acsbg2 or Slc27a2 or Acsl1 or Acsl6 or Acsl5 | -
Long-Chain-Fatty-Acid Coenzyme A Ligase | Adenosine Triphosphate + Coenzyme A + 11Z-Docosenoic Acid => Adenosine Monophosphate + Diphosphate + 11Z-Docosenoyl Coenzyme A | cytoplasm | - | Acsl4 or Acsbg1 or Acsl3 or Acsbg2 or Slc27a2 or Acsl1 or Acsl6 or Acsl5 | -
Long-Chain-Fatty-Acid Coenzyme A Ligase | Adenosine Triphosphate + Coenzyme A + Tricosanoic Acid => Adenosine Monophosphate + Diphosphate + Tricosanoyl Coenzyme A | cytoplasm | - | Acsl4 or Acsbg1 or Acsl3 or Acsbg2 or Slc27a2 or Acsl1 or Acsl6 or Acsl5 | -
Long-Chain-Fatty-Acid Coenzyme A Ligase | Adenosine Triphosphate + Coenzyme A + 17Z-Hexacosenoic Acid => Adenosine Monophosphate + Diphosphate + 17Z-Hexacosenoyl Coenzyme A | cytoplasm | - | Acsl4 or Acsbg1 or Acsl3 or Acsbg2 or Slc27a2 or Acsl1 or Acsl6 or Acsl5 | -
Long-Chain-Fatty-Acid Coenzyme A Ligase | Adenosine Triphosphate + Coenzyme A + 11Z,14Z,17Z-Eicosatrienoic Acid => Adenosine Monophosphate + Diphosphate + 11Z,14Z,17Z-Eicosatrienoyl Coenzyme A | cytoplasm | - | Acsl4 or Acsbg1 or Acsl3 or Acsbg2 or Slc27a2 or Acsl1 or Acsl6 or Acsl5 | -
Very-Long-Chain 3-Oxoacyl Coenzyme A Synthase | Proton + Malonyl Coenzyme A + 11Z,14Z,17Z-Eicosatrienoyl Coenzyme A => Carbon Dioxide + Coenzyme A + 3-Oxo-Docosa-13,16,19-All-Cis-Trienoyl Coenzyme A | cytoplasm | - | Elovl5 or Elovl1 or Elovl4 or Elovl3 or Elovl7 or Elovl6 or Elovl2 | -
Very-Long-Chain 3-Oxoacyl Coenzyme A Reductase | Proton + Nicotinamide Adenine Dinucleotide Phosphate - Reduced + 3-Oxo-Docosa-13,16,19-All-Cis-Trienoyl Coenzyme A => Nicotinamide Adenine Dinucleotide Phosphate + 3(S)-Hydroxy-Docosa-13,16,19-All-Cis-Trienoyl Coenzyme A | cytoplasm | - | Hsd17b12 | -
Very-Long-Chain (3R)-3-Hydroxyacyl Coenzyme A Dehydratase | 3(S)-Hydroxy-Docosa-13,16,19-All-Cis-Trienoyl Coenzyme A => Water + Trans,Cis,Cis,Cis-2,13,16,19-Docosatetraenoyl Coenzyme A | cytoplasm | - | Hacd3 or Higd2a or Hacd1 or Hacd4 or Hacd2 | -
Very-Long-Chain Enoyl Coenzyme A Reductase | Proton + Nicotinamide Adenine Dinucleotide Phosphate - Reduced + Trans,Cis,Cis,Cis-2,13,16,19-Docosatetraenoyl Coenzyme A => Nicotinamide Adenine Dinucleotide Phosphate + 13Z,16Z,19Z-Docosatrienoyl Coenzyme A | cytoplasm | - | Tecr or Tecrl | -
Long-Chain-Fatty-Acid Coenzyme A Ligase | Adenosine Triphosphate + Coenzyme A + 13Z,16Z,19Z-Docosatrienoic Acid => Adenosine Monophosphate + Diphosphate + 13Z,16Z,19Z-Docosatrienoyl Coenzyme A | cytoplasm | - | Acsl4 or Acsbg1 or Acsl3 or Acsbg2 or Slc27a2 or Acsl1 or Acsl6 or Acsl5 | -
Long-Chain-Fatty-Acid Coenzyme A Ligase | Adenosine Triphosphate + Coenzyme A + 10Z,13Z,16Z,19Z-Docosatetraenoic Acid => Adenosine Monophosphate + Diphosphate + 10Z,13Z,16Z,19Z-Docosatetraenoyl Coenzyme A | cytoplasm | - | Acsl4 or Acsbg1 or Acsl3 or Acsbg2 or Slc27a2 or Acsl1 or Acsl6 or Acsl5 | -
Long-Chain-Fatty-Acid Coenzyme A Ligase | Adenosine Triphosphate + Coenzyme A + 12Z,15Z,18Z,21Z-Tetracosatetraenoic Acid => Adenosine Monophosphate + Diphosphate + 12Z,15Z,18Z,21Z-Tetracosatetraenoyl Coenzyme A | cytoplasm | - | Acsl4 or Acsbg1 or Acsl3 or Acsbg2 or Slc27a2 or Acsl1 or Acsl6 or Acsl5 | -
Long-Chain-Fatty-Acid Coenzyme A Ligase | Adenosine Triphosphate + Coenzyme A + 11Z,14Z-Eicosadienoic Acid => Adenosine Monophosphate + Diphosphate + (11Z,14Z)-Icosadienoyl Coenzyme A | cytoplasm | - | Acsl4 or Acsbg1 or Acsl3 or Acsbg2 or Slc27a2 or Acsl1 or Acsl6 or Acsl5 | -
Very-Long-Chain 3-Oxoacyl Coenzyme A Synthase | Proton + Malonyl Coenzyme A + (11Z,14Z)-Icosadienoyl Coenzyme A => Carbon Dioxide + Coenzyme A + 3-Oxodocasa-Cis,Cis-13,16-Dienoyl Coenzyme A | cytoplasm | - | Elovl5 or Elovl1 or Elovl4 or Elovl3 or Elovl7 or Elovl6 or Elovl2 | -
Very-Long-Chain 3-Oxoacyl Coenzyme A Reductase | Proton + Nicotinamide Adenine Dinucleotide Phosphate - Reduced + 3-Oxodocasa-Cis,Cis-13,16-Dienoyl Coenzyme A => Nicotinamide Adenine Dinucleotide Phosphate + (3S)-Hydroxy-Docasa-Cis,Cis-13,16-Dienoyl Coenzyme A | cytoplasm | - | Hsd17b12 | -
Very-Long-Chain (3R)-3-Hydroxyacyl Coenzyme A Dehydratase | (3S)-Hydroxy-Docasa-Cis,Cis-13,16-Dienoyl Coenzyme A => Water + Trans,Cis,Cis-2,13,16-Docasatrienoyl Coenzyme A | cytoplasm | - | Hacd3 or Higd2a or Hacd1 or Hacd4 or Hacd2 | -
Very-Long-Chain Enoyl Coenzyme A Reductase | Proton + Nicotinamide Adenine Dinucleotide Phosphate - Reduced + Trans,Cis,Cis-2,13,16-Docasatrienoyl Coenzyme A => Nicotinamide Adenine Dinucleotide Phosphate + 13Z,16Z-Docosadienoyl Coenzyme A | cytoplasm | - | Tecr or Tecrl | -
Long-Chain-Fatty-Acid Coenzyme A Ligase | Adenosine Triphosphate + Coenzyme A + 13Z,16Z-Docosadienoic Acid => Adenosine Monophosphate + Diphosphate + 13Z,16Z-Docosadienoyl Coenzyme A | cytoplasm | - | Acsl4 or Acsbg1 or Acsl3 or Acsbg2 or Slc27a2 or Acsl1 or Acsl6 or Acsl5 | -
Long-Chain-Fatty-Acid Coenzyme A Ligase | Adenosine Triphosphate + Coenzyme A + 10Z,13Z,16Z-Docosatriynoic Acid => Adenosine Monophosphate + Diphosphate + 10Z,13Z,16Z-Docosatrienoyl Coenzyme A | cytoplasm | - | Acsl4 or Acsbg1 or Acsl3 or Acsbg2 or Slc27a2 or Acsl1 or Acsl6 or Acsl5 | -
Very-Long-Chain 3-Oxoacyl Coenzyme A Synthase | Proton + Heptadecanoyl Coenzyme A + Malonyl Coenzyme A => Carbon Dioxide + Coenzyme A + 3-Oxononadecanoyl Coenzyme A | cytoplasm | - | Elovl5 or Elovl1 or Elovl4 or Elovl3 or Elovl7 or Elovl6 or Elovl2 | -
Very-Long-Chain 3-Oxoacyl Coenzyme A Reductase | Proton + Nicotinamide Adenine Dinucleotide Phosphate - Reduced + 3-Oxononadecanoyl Coenzyme A => Nicotinamide Adenine Dinucleotide Phosphate + 3-Hydroxynonadecanoyl Coenzyme A | cytoplasm | - | Hsd17b12 | -
Very-Long-Chain (3R)-3-Hydroxyacyl Coenzyme A Dehydratase | 3-Hydroxynonadecanoyl Coenzyme A => Water + (2E)-Nonadecenoyl Coenzyme A | cytoplasm | - | Hacd3 or Higd2a or Hacd1 or Hacd4 or Hacd2 | -
Very-Long-Chain Enoyl Coenzyme A Reductase | Proton + Nicotinamide Adenine Dinucleotide Phosphate - Reduced + (2E)-Nonadecenoyl Coenzyme A => Nicotinamide Adenine Dinucleotide Phosphate + Nonadecanoyl Coenzyme A | cytoplasm | - | Tecr or Tecrl | -
Stearoyl Coenzyme A 9-Desaturase | Oxygen + Proton + Nicotinamide Adenine Dinucleotide Phosphate - Reduced + Heptadecanoyl Coenzyme A => 2 Water + Nicotinamide Adenine Dinucleotide Phosphate + 10Z-Heptadecenoyl Coenzyme A | cytoplasm | - | Scd1 or Gm8091 | -
Stearoyl Coenzyme A 9-Desaturase | Oxygen + Proton + Nicotinamide Adenine Dinucleotide Phosphate - Reduced + Heptadecanoyl Coenzyme A => 2 Water + Nicotinamide Adenine Dinucleotide Phosphate + 9Z-Heptadecenoyl Coenzyme A | cytoplasm | - | Scd1 or Gm8091 | -
Linoleoyl Coenzyme A, Ferrocytochrome B5:Oxygen Oxidoreductase (6, 7 Cis-Dehydrogenating) | Oxygen + Proton + Nicotinamide Adenine Dinucleotide Phosphate - Reduced + Linoleic Coenzyme A => 2 Water + Nicotinamide Adenine Dinucleotide Phosphate + Gamma-Linolenoyl Coenzyme A | cytoplasm | - | Fads2 or Fads1 or Fads3 | -
HMR 2374 | Proton + Nicotinamide Adenine Dinucleotide Phosphate - Reduced + 3-Oxo-Dihomo-Gama-Linolenoyl Coenzyme A => Nicotinamide Adenine Dinucleotide Phosphate + 3(S)-Hydroxy-Dihomo-Gama-Linolenoyl Coenzyme A | cytoplasm | - | - | -
HMR 2376 | 3(S)-Hydroxy-Dihomo-Gama-Linolenoyl Coenzyme A => Water + Trans-2-Cis,Cis,Cis-8,11,14-Eicosatetraenoyl Coenzyme A | cytoplasm | - | - | -
HMR 2391 | Proton + Nicotinamide Adenine Dinucleotide Phosphate - Reduced + 2E,7Z,10Z,13Z,16Z-Docosapentaenoyl Coenzyme A => Nicotinamide Adenine Dinucleotide Phosphate + Adrenoyl Coenzyme A | cytoplasm | - | - | -
HMR 2472 | Oxygen + Proton + Nicotinamide Adenine Dinucleotide Phosphate - Reduced + Alpha-Linolenoyl Coenzyme A => 2 Water + Nicotinamide Adenine Dinucleotide Phosphate + Stearidonoyl Coenzyme A | cytoplasm | - | Fads2 or Fads1 or Fads3 | -
Very-Long-Chain 3-Oxoacyl Coenzyme A Synthase | Proton + Alpha-Linolenoyl Coenzyme A + Malonyl Coenzyme A => Carbon Dioxide + Coenzyme A + 3-Oxoeicosa-Cis,Cis,Cis-11,14,17-Trienoyl Coenzyme A | cytoplasm | - | Elovl5 or Elovl1 or Elovl4 or Elovl3 or Elovl7 or Elovl6 or Elovl2 | -
Very-Long-Chain 3-Oxoacyl Coenzyme A Reductase | Proton + Nicotinamide Adenine Dinucleotide Phosphate - Reduced + 3-Oxoeicosa-Cis,Cis,Cis-11,14,17-Trienoyl Coenzyme A => Nicotinamide Adenine Dinucleotide Phosphate + (3S)-Hydroxy-Eicosa-Cis,Cis,Cis-11,14,17-Trienoyl Coenzyme A | cytoplasm | - | Hsd17b12 | -
Very-Long-Chain (3R)-3-Hydroxyacyl Coenzyme A Dehydratase | (3S)-Hydroxy-Eicosa-Cis,Cis,Cis-11,14,17-Trienoyl Coenzyme A => Water + Trans,Cis,Cis,Cis-2,11,14,17-Eicosatetraenoyl Coenzyme A | cytoplasm | - | Hacd3 or Higd2a or Hacd1 or Hacd4 or Hacd2 | -
Very-Long-Chain Enoyl Coenzyme A Reductase | Proton + Nicotinamide Adenine Dinucleotide Phosphate - Reduced + Trans,Cis,Cis,Cis-2,11,14,17-Eicosatetraenoyl Coenzyme A => Nicotinamide Adenine Dinucleotide Phosphate + 11Z,14Z,17Z-Eicosatrienoyl Coenzyme A | cytoplasm | - | Tecr or Tecrl | -
HMR 2571 | Water + 15R-Hydroxy-5Z,8Z,11Z,13E,17Z-Eicosapentaenoic Acid <=> 2 Proton + 15(S)-Hydroperoxy-Epe | endoplasmic_reticulum | - | - | -
Prostaglandin-Endoperoxide Synthase | 2 Oxygen + Proton + Nicotinamide Adenine Dinucleotide Phosphate - Reduced + Timnodonic Acid C20:5, N-3 => Water + Nicotinamide Adenine Dinucleotide Phosphate + Prostaglandin H3 | cytoplasm | - | Ptgs2 or Ptgs1 or Tbcb | -
Long-Chain-Fatty-Acid Coenzyme A Ligase | Adenosine Triphosphate + Coenzyme A + Dodecanoic Acid => Adenosine Monophosphate + Diphosphate + Lauroyl Coenzyme A | endoplasmic_reticulum | - | Acsl4 or Acsbg1 or Acsl3 or Acsbg2 or Slc27a2 or Acsl1 or Acsl6 or Acsl5 | -
Long-Chain-Fatty-Acid Coenzyme A Ligase | Adenosine Triphosphate + Coenzyme A + Tridecanoic Acid => Adenosine Monophosphate + Diphosphate + Tridecanoyl Coenzyme A | endoplasmic_reticulum | - | Acsl4 or Acsbg1 or Acsl3 or Acsbg2 or Slc27a2 or Acsl1 or Acsl6 or Acsl5 | -
Long-Chain-Fatty-Acid Coenzyme A Ligase | Adenosine Triphosphate + Coenzyme A + Tetradecanoic Acid => Adenosine Monophosphate + Diphosphate + Myristoyl Coenzyme A | endoplasmic_reticulum | - | Acsl4 or Acsbg1 or Acsl3 or Acsbg2 or Slc27a2 or Acsl1 or Acsl6 or Acsl5 | -
Long-Chain-Fatty-Acid Coenzyme A Ligase | Adenosine Triphosphate + Coenzyme A + 5Z-Tetradecenoic Acid => Adenosine Monophosphate + Diphosphate + 5Z-Tetradecenoyl Coenzyme A | endoplasmic_reticulum | - | Acsl4 or Acsbg1 or Acsl3 or Acsbg2 or Slc27a2 or Acsl1 or Acsl6 or Acsl5 | -
Long-Chain-Fatty-Acid Coenzyme A Ligase | Adenosine Triphosphate + Coenzyme A + 9E-Tetradecenoic Acid (N-C14:1) => Adenosine Monophosphate + Diphosphate + 9E-Tetradecenoyl Coenzyme A | endoplasmic_reticulum | - | Acsl4 or Acsbg1 or Acsl3 or Acsbg2 or Slc27a2 or Acsl1 or Acsl6 or Acsl5 | -
Long-Chain-Fatty-Acid Coenzyme A Ligase | Adenosine Triphosphate + Coenzyme A + 7Z-Tetradecenoic Acid => Adenosine Monophosphate + Diphosphate + Cis-Myrist-7-Enoyl Coenzyme A | endoplasmic_reticulum | - | Acsl4 or Acsbg1 or Acsl3 or Acsbg2 or Slc27a2 or Acsl1 or Acsl6 or Acsl5 | -
Long-Chain-Fatty-Acid Coenzyme A Ligase | Adenosine Triphosphate + Coenzyme A + Pentadecanoic Acid => Adenosine Monophosphate + Diphosphate + Pentadecanoyl Coenzyme A | endoplasmic_reticulum | - | Acsl4 or Acsbg1 or Acsl3 or Acsbg2 or Slc27a2 or Acsl1 or Acsl6 or Acsl5 | -
Long-Chain-Fatty-Acid Coenzyme A Ligase | Adenosine Triphosphate + Coenzyme A + 7Z-Hexadecenoic Acid => Adenosine Monophosphate + Diphosphate + 7Z-Hexadecenoyl Coenzyme A | endoplasmic_reticulum | - | Acsl4 or Acsbg1 or Acsl3 or Acsbg2 or Slc27a2 or Acsl1 or Acsl6 or Acsl5 | -
Long-Chain-Fatty-Acid Coenzyme A Ligase | Adenosine Triphosphate + Coenzyme A + Margaric Acid => Adenosine Monophosphate + Diphosphate + Heptadecanoyl Coenzyme A | endoplasmic_reticulum | - | Acsl4 or Acsbg1 or Acsl3 or Acsbg2 or Slc27a2 or Acsl1 or Acsl6 or Acsl5 | -
Long-Chain-Fatty-Acid Coenzyme A Ligase | Adenosine Triphosphate + Coenzyme A + 10Z-Heptadecenoic Acid => Adenosine Monophosphate + Diphosphate + 10Z-Heptadecenoyl Coenzyme A | endoplasmic_reticulum | - | Acsl4 or Acsbg1 or Acsl3 or Acsbg2 or Slc27a2 or Acsl1 or Acsl6 or Acsl5 | -
Long-Chain-Fatty-Acid Coenzyme A Ligase | Adenosine Triphosphate + Coenzyme A + 9Z-Heptadecenoic Acid => Adenosine Monophosphate + Diphosphate + 9Z-Heptadecenoyl Coenzyme A | endoplasmic_reticulum | - | Acsl4 or Acsbg1 or Acsl3 or Acsbg2 or Slc27a2 or Acsl1 or Acsl6 or Acsl5 | -
Long-Chain-Fatty-Acid Coenzyme A Ligase | Adenosine Triphosphate + Coenzyme A + (9E)-Octadecenoic Acid => Adenosine Monophosphate + Diphosphate + 9E-Octadecenoic Acid | endoplasmic_reticulum | - | Acsl4 or Acsbg1 or Acsl3 or Acsbg2 or Slc27a2 or Acsl1 or Acsl6 or Acsl5 | -
Long-Chain-Fatty-Acid Coenzyme A Ligase | Adenosine Triphosphate + Coenzyme A + 13Z-Octadecenoic Acid => Adenosine Monophosphate + Diphosphate + 13Z-Octadecenoyl Coenzyme A | endoplasmic_reticulum | - | Acsl4 or Acsbg1 or Acsl3 or Acsbg2 or Slc27a2 or Acsl1 or Acsl6 or Acsl5 | -
Long-Chain-Fatty-Acid Coenzyme A Ligase | Adenosine Triphosphate + Coenzyme A + Vaccenic Acid => Adenosine Monophosphate + Diphosphate + 11Z-Octadecenoyl Coenzyme A | endoplasmic_reticulum | - | Acsl4 or Acsbg1 or Acsl3 or Acsbg2 or Slc27a2 or Acsl1 or Acsl6 or Acsl5 | -
Long-Chain-Fatty-Acid Coenzyme A Ligase | Adenosine Triphosphate + Coenzyme A + Linoelaidic Acid (All Trans C18:2) => Adenosine Monophosphate + Diphosphate + (6Z,9Z)-Octadecadienoyl Coenzyme A | endoplasmic_reticulum | - | Acsl4 or Acsbg1 or Acsl3 or Acsbg2 or Slc27a2 or Acsl1 or Acsl6 or Acsl5 | -
Long-Chain-Fatty-Acid Coenzyme A Ligase | Adenosine Triphosphate + Coenzyme A + Nonadecanoic Acid => Adenosine Monophosphate + Diphosphate + Nonadecanoyl Coenzyme A | endoplasmic_reticulum | - | Acsl4 or Acsbg1 or Acsl3 or Acsbg2 or Slc27a2 or Acsl1 or Acsl6 or Acsl5 | -
Long-Chain-Fatty-Acid Coenzyme A Ligase | Adenosine Triphosphate + Coenzyme A + Arachidic Acid => Adenosine Monophosphate + Diphosphate + Arachidoyl Coenzyme A | endoplasmic_reticulum | - | Acsl4 or Acsbg1 or Acsl3 or Acsbg2 or Slc27a2 or Acsl1 or Acsl6 or Acsl5 | -
Long-Chain-Fatty-Acid Coenzyme A Ligase | Adenosine Triphosphate + Coenzyme A + 11-Cis-Eicosenoate => Adenosine Monophosphate + Diphosphate + 11Z-Eicosenoyl Coenzyme A | endoplasmic_reticulum | - | Acsl4 or Acsbg1 or Acsl3 or Acsbg2 or Slc27a2 or Acsl1 or Acsl6 or Acsl5 | -
Long-Chain-Fatty-Acid Coenzyme A Ligase | Adenosine Triphosphate + Coenzyme A + 13Z-Eicosenoic Acid => Adenosine Monophosphate + Diphosphate + 13Z-Eicosenoyl Coenzyme A | endoplasmic_reticulum | - | Acsl4 or Acsbg1 or Acsl3 or Acsbg2 or Slc27a2 or Acsl1 or Acsl6 or Acsl5 | -
Long-Chain-Fatty-Acid Coenzyme A Ligase | Adenosine Triphosphate + Coenzyme A + 9Z-Eicosenoic Acid => Adenosine Monophosphate + Diphosphate + 9Z-Eicosenoyl Coenzyme A | endoplasmic_reticulum | - | Acsl4 or Acsbg1 or Acsl3 or Acsbg2 or Slc27a2 or Acsl1 or Acsl6 or Acsl5 | -
Long-Chain-Fatty-Acid Coenzyme A Ligase | Adenosine Triphosphate + Coenzyme A + 8Z,11Z-Eicosadienoic Acid => Adenosine Monophosphate + Diphosphate + 8Z,11Z-Eicosadienoyl Coenzyme A | endoplasmic_reticulum | - | Acsl4 or Acsbg1 or Acsl3 or Acsbg2 or Slc27a2 or Acsl1 or Acsl6 or Acsl5 | -
Long-Chain-Fatty-Acid Coenzyme A Ligase | Adenosine Triphosphate + Coenzyme A + 5Z,8Z,11Z-Eicosatrienoic Acid => Adenosine Monophosphate + Proton + Diphosphate + 5Z,8Z,11Z-Eicosatrienoyl Coenzyme A | endoplasmic_reticulum | - | Acsl4 or Acsbg1 or Acsl3 or Acsbg2 or Slc27a2 or Acsl1 or Acsl6 or Acsl5 | -
Long-Chain-Fatty-Acid Coenzyme A Ligase | Adenosine Triphosphate + Coenzyme A + Heneicosanoic Acid => Adenosine Monophosphate + Diphosphate + Heneicosanoyl Coenzyme A | endoplasmic_reticulum | - | Acsl4 or Acsbg1 or Acsl3 or Acsbg2 or Slc27a2 or Acsl1 or Acsl6 or Acsl5 | -
Long-Chain-Fatty-Acid Coenzyme A Ligase | Adenosine Triphosphate + Coenzyme A + Docosanoic Acid => Adenosine Monophosphate + Diphosphate + Docosanoyl Coenzyme A | endoplasmic_reticulum | - | Acsl4 or Acsbg1 or Acsl3 or Acsbg2 or Slc27a2 or Acsl1 or Acsl6 or Acsl5 | -
Long-Chain-Fatty-Acid Coenzyme A Ligase | Adenosine Triphosphate + Coenzyme A + 13-Docosenoate => Adenosine Monophosphate + Diphosphate + Docosenoyl Coenzyme A | endoplasmic_reticulum | - | Acsl4 or Acsbg1 or Acsl3 or Acsbg2 or Slc27a2 or Acsl1 or Acsl6 or Acsl5 | -
Long-Chain-Fatty-Acid Coenzyme A Ligase | Adenosine Triphosphate + Coenzyme A + 11Z-Docosenoic Acid => Adenosine Monophosphate + Diphosphate + 11Z-Docosenoyl Coenzyme A | endoplasmic_reticulum | - | Acsl4 or Acsbg1 or Acsl3 or Acsbg2 or Slc27a2 or Acsl1 or Acsl6 or Acsl5 | -
Long-Chain-Fatty-Acid Coenzyme A Ligase | Adenosine Triphosphate + Coenzyme A + Tricosanoic Acid => Adenosine Monophosphate + Diphosphate + Tricosanoyl Coenzyme A | endoplasmic_reticulum | - | Acsl4 or Acsbg1 or Acsl3 or Acsbg2 or Slc27a2 or Acsl1 or Acsl6 or Acsl5 | -
Long-Chain-Fatty-Acid Coenzyme A Ligase | Adenosine Triphosphate + Coenzyme A + Lignocerate => Adenosine Monophosphate + Diphosphate + Tetracosanoyl Coenzyme A | endoplasmic_reticulum | - | Acsl4 or Acsbg1 or Acsl3 or Acsbg2 or Slc27a2 or Acsl1 or Acsl6 or Acsl5 | -
Long-Chain-Fatty-Acid Coenzyme A Ligase | Adenosine Triphosphate + Coenzyme A + Nervonic Acid => Adenosine Monophosphate + Diphosphate + Cis-15-Tetracosenoyl Coenzyme A | endoplasmic_reticulum | - | Acsl4 or Acsbg1 or Acsl3 or Acsbg2 or Slc27a2 or Acsl1 or Acsl6 or Acsl5 | -
Long-Chain-Fatty-Acid Coenzyme A Ligase | Adenosine Triphosphate + Coenzyme A + Cerotic Acid => Adenosine Monophosphate + Diphosphate + Hexacosanoyl Coenzyme A | endoplasmic_reticulum | - | Acsl4 or Acsbg1 or Acsl3 or Acsbg2 or Slc27a2 or Acsl1 or Acsl6 or Acsl5 | -
Long-Chain-Fatty-Acid Coenzyme A Ligase | Adenosine Triphosphate + Coenzyme A + 17Z-Hexacosenoic Acid => Adenosine Monophosphate + Diphosphate + 17Z-Hexacosenoyl Coenzyme A | endoplasmic_reticulum | - | Acsl4 or Acsbg1 or Acsl3 or Acsbg2 or Slc27a2 or Acsl1 or Acsl6 or Acsl5 | -
Long-Chain-Fatty-Acid Coenzyme A Ligase | Adenosine Triphosphate + Coenzyme A + Stearidonic Acid C18:4, N-3 => Adenosine Monophosphate + Diphosphate + Stearidonoyl Coenzyme A | endoplasmic_reticulum | - | Acsl4 or Acsbg1 or Acsl3 or Acsbg2 or Slc27a2 or Acsl1 or Acsl6 or Acsl5 | -
Long-Chain-Fatty-Acid Coenzyme A Ligase | Adenosine Triphosphate + Coenzyme A + Omega-3-Arachidonic Acid => Adenosine Monophosphate + Diphosphate + (8Z,11Z,14Z,17Z)-Eicosatetraenoyl Coenzyme A | endoplasmic_reticulum | - | Acsl4 or Acsbg1 or Acsl3 or Acsbg2 or Slc27a2 or Acsl1 or Acsl6 or Acsl5 | -
Long-Chain-Fatty-Acid Coenzyme A Ligase | Adenosine Triphosphate + Coenzyme A + Docosapentaenoic Acid => Adenosine Monophosphate + Diphosphate + Docosa-7,10,13,16,19-All-Cis-Pentaenoyl Coenzyme A | endoplasmic_reticulum | - | Acsl4 or Acsbg1 or Acsl3 or Acsbg2 or Slc27a2 or Acsl1 or Acsl6 or Acsl5 | -
Long-Chain-Fatty-Acid Coenzyme A Ligase | Adenosine Triphosphate + Coenzyme A + 9Z,12Z,15Z,18Z,21Z-Tetracosapentaenoic Acid => Adenosine Monophosphate + Diphosphate + (9Z,12Z,15Z,18Z,21Z)-Tetracosapentaenoyl Coenzyme A | endoplasmic_reticulum | - | Acsl4 or Acsbg1 or Acsl3 or Acsbg2 or Slc27a2 or Acsl1 or Acsl6 or Acsl5 | -
Long-Chain-Fatty-Acid Coenzyme A Ligase | Adenosine Triphosphate + Coenzyme A + Cervonic Acid, C22:6 N-3 => Adenosine Monophosphate + Diphosphate + Cervonyl Coenzyme A | endoplasmic_reticulum | - | Acsl4 or Acsbg1 or Acsl3 or Acsbg2 or Slc27a2 or Acsl1 or Acsl6 or Acsl5 | -
Long-Chain-Fatty-Acid Coenzyme A Ligase | Adenosine Triphosphate + Coenzyme A + 11Z,14Z,17Z-Eicosatrienoic Acid => Adenosine Monophosphate + Diphosphate + 11Z,14Z,17Z-Eicosatrienoyl Coenzyme A | endoplasmic_reticulum | - | Acsl4 or Acsbg1 or Acsl3 or Acsbg2 or Slc27a2 or Acsl1 or Acsl6 or Acsl5 | -
Long-Chain-Fatty-Acid Coenzyme A Ligase | Adenosine Triphosphate + Coenzyme A + 13Z,16Z,19Z-Docosatrienoic Acid => Adenosine Monophosphate + Diphosphate + 13Z,16Z,19Z-Docosatrienoyl Coenzyme A | endoplasmic_reticulum | - | Acsl4 or Acsbg1 or Acsl3 or Acsbg2 or Slc27a2 or Acsl1 or Acsl6 or Acsl5 | -
Long-Chain-Fatty-Acid Coenzyme A Ligase | Adenosine Triphosphate + Coenzyme A + Dihomo-Gamma-Linolenate => Adenosine Monophosphate + Diphosphate + Dihomo-Gamma-Linolenyl Coenzyme A | endoplasmic_reticulum | - | Acsl4 or Acsbg1 or Acsl3 or Acsbg2 or Slc27a2 or Acsl1 or Acsl6 or Acsl5 | -
Long-Chain-Fatty-Acid Coenzyme A Ligase | Adenosine Triphosphate + Coenzyme A + Adrenic Acid => Adenosine Monophosphate + Diphosphate + Adrenoyl Coenzyme A | endoplasmic_reticulum | - | Acsl4 or Acsbg1 or Acsl3 or Acsbg2 or Slc27a2 or Acsl1 or Acsl6 or Acsl5 | -
Long-Chain-Fatty-Acid Coenzyme A Ligase | Adenosine Triphosphate + Coenzyme A + 9Z,12Z,15Z,18Z-Tetracosatetraenoic Acid => Adenosine Monophosphate + Diphosphate + (9Z,12Z,15Z,18Z)-Tetracosatetraenoyl Coenzyme A | endoplasmic_reticulum | - | Acsl4 or Acsbg1 or Acsl3 or Acsbg2 or Slc27a2 or Acsl1 or Acsl6 or Acsl5 | -
Long-Chain-Fatty-Acid Coenzyme A Ligase | Adenosine Triphosphate + Coenzyme A + (4Z,7Z,10Z,13Z,16Z)-Docosa-4,7,10,13,16-Pentaenoic Acid => Adenosine Monophosphate + Diphosphate + (4Z,7Z,10Z,13Z,16Z)-Docosapentaenoyl Coenzyme A | endoplasmic_reticulum | - | Acsl4 or Acsbg1 or Acsl3 or Acsbg2 or Slc27a2 or Acsl1 or Acsl6 or Acsl5 | -
Long-Chain-Fatty-Acid Coenzyme A Ligase | Adenosine Triphosphate + Coenzyme A + 11Z,14Z-Eicosadienoic Acid => Adenosine Monophosphate + Diphosphate + (11Z,14Z)-Icosadienoyl Coenzyme A | endoplasmic_reticulum | - | Acsl4 or Acsbg1 or Acsl3 or Acsbg2 or Slc27a2 or Acsl1 or Acsl6 or Acsl5 | -
Long-Chain-Fatty-Acid Coenzyme A Ligase | Adenosine Triphosphate + Coenzyme A + 13Z,16Z-Docosadienoic Acid => Adenosine Monophosphate + Diphosphate + 13Z,16Z-Docosadienoyl Coenzyme A | endoplasmic_reticulum | - | Acsl4 or Acsbg1 or Acsl3 or Acsbg2 or Slc27a2 or Acsl1 or Acsl6 or Acsl5 | -
2, 4-Dienoyl Coenzyme A Reductase (NADPH) | Proton + Nicotinamide Adenine Dinucleotide Phosphate - Reduced + 2-Trans-Cis,Cis,Cis,Cis-4,8,11,14-Eicosapentaenoyl Coenzyme A => Nicotinamide Adenine Dinucleotide Phosphate + Trans-3-Cis-8,11,14-Eicosatetraenoyl Coenzyme A | mitochondrion | - | Decr1 or Decr2 | -
Dodecenoyl Coenzyme A Isomerase | Trans-3-Cis-8,11,14-Eicosatetraenoyl Coenzyme A => Trans-2-Cis,Cis,Cis-8,11,14-Eicosatetraenoyl Coenzyme A | mitochondrion | - | Ech1 or Eci1 or Eci2 | -
Enoyl Coenzyme A Hydratase | Water + Trans-2-Cis,Cis,Cis-8,11,14-Eicosatetraenoyl Coenzyme A => 3(S)-Hydroxy-Dihomo-Gama-Linolenoyl Coenzyme A | mitochondrion | - | Hadha or Echs1 | -
3-Hydroxyacyl Coenzyme A Dehydrogenase | Nicotinamide Adenine Dinucleotide + 3(S)-Hydroxy-Dihomo-Gama-Linolenoyl Coenzyme A => Proton + Nicotinamide Adenine Dinucleotide - Reduced + 3-Oxo-Dihomo-Gama-Linolenoyl Coenzyme A | mitochondrion | - | Hsd17b10 or Hadha or Hadh | -
Acetyl Coenzyme A C-Acyltransferase | Coenzyme A + 3-Oxo-Dihomo-Gama-Linolenoyl Coenzyme A => Acetyl Coenzyme A + Gamma-Linolenoyl Coenzyme A | mitochondrion | - | Hadha or Hadhb or Acaa2 | -
Acetyl Coenzyme A C-Acyltransferase | Acetyl Coenzyme A + 4Z,7Z,10Z-Hexadecatrienoyl Coenzyme A <=> Coenzyme A + 3-Oxo-6Z,9Z,12Z-Octadecatrienoyl Coenzyme A | mitochondrion | - | Hadha or Hadhb or Acaa2 | -
3-Hydroxyacyl Coenzyme A Dehydrogenase | Nicotinamide Adenine Dinucleotide + 3(S)-Hydroxy-6Z,9Z,12Z-Octadecatrienoyl Coenzyme A <=> Proton + Nicotinamide Adenine Dinucleotide - Reduced + 3-Oxo-6Z,9Z,12Z-Octadecatrienoyl Coenzyme A | mitochondrion | - | Hsd17b10 or Hadha or Hadh | -
Medium-Chain Acyl Coenzyme A Dehydrogenase | Flavin Adenine Dinucleotide Oxidized + Gamma-Linolenoyl Coenzyme A => Flavin Adenine Dinucleotide Reduced + 2E,6Z,9Z,12Z-Octadecatetraenoyl Coenzyme A | mitochondrion | - | Acadvl or Acadl or Acadm or Acad9 | -
Enoyl Coenzyme A Hydratase | Water + 2E,6Z,9Z,12Z-Octadecatetraenoyl Coenzyme A => 3(S)-Hydroxy-6Z,9Z,12Z-Octadecatrienoyl Coenzyme A | mitochondrion | - | Hadha or Echs1 | -
Medium-Chain Acyl Coenzyme A Dehydrogenase | Flavin Adenine Dinucleotide Oxidized + Dihomo-Gamma-Linolenyl Coenzyme A => Flavin Adenine Dinucleotide Reduced + Trans-2-Cis,Cis,Cis-8,11,14-Eicosatetraenoyl Coenzyme A | mitochondrion | - | Acadvl or Acadl or Acadm or Acad9 | -
Medium-Chain Acyl Coenzyme A Dehydrogenase | Oxygen + 4Z,7Z,10Z-Hexadecatrienoyl Coenzyme A => Hydrogen Peroxide + 2E,4Z,7Z,10Z-Hexadecatetraenoyl Coenzyme A | mitochondrion | - | Acadvl or Acadl or Acadm or Acad9 | -
2, 4-Dienoyl Coenzyme A Reductase (NADPH) | Proton + Nicotinamide Adenine Dinucleotide Phosphate - Reduced + 2E,4Z,7Z,10Z-Hexadecatetraenoyl Coenzyme A <=> Nicotinamide Adenine Dinucleotide Phosphate + 3Z,7Z,10Z-Hexadecatrienoyl Coenzyme A | mitochondrion | - | Decr1 or Decr2 | -
Long-Chain-Fatty-Acid Coenzyme A Ligase | Adenosine Triphosphate + Coenzyme A + Octadecanoate (N-C18:0) => Adenosine Monophosphate + Diphosphate + Stearoyl Coenzyme A (N-C18:0 Coenzyme A) | endoplasmic_reticulum | - | Acsl4 or Acsbg1 or Acot2 or Acsl3 or Acsbg2 or Slc27a2 or Acsl1 or Acsl6 or Acot4 or Acsl5 | -